SRR9274942.asm1 (Gibbons-Lab/2021_microbiome_course_data): Vitamins and Cofactor Biosynthesis
Organism: an organism or community that the file does not name
4 reactions and 2 genes.
The model file names no subsystems; reactions are grouped by the subsystem or pathway that their identifiers have in BiGG, VMH, KEGG or MetaCyc, so a group may be only a fragment of its pathway.

1. Hydroxymethylpyrimidine kinase (CTP) (HMPK2)
   4-Amino-5-hydroxymethyl-2-methylpyrimidine + CTP → 4-Amino-2-methyl-5-phosphomethylpyrimidine + CDP + H+  (cytosol)
   Genes: k141_27_336

2. Hydroxymethylpyrimidine kinase (UTP) (HMPK3)
   4-Amino-5-hydroxymethyl-2-methylpyrimidine + UTP → 4-Amino-2-methyl-5-phosphomethylpyrimidine + H+ + UDP  (cytosol)
   Genes: k141_27_336

3. Hydroxymethylpyrimidine kinase (GTP) (HMPK4)
   4-Amino-5-hydroxymethyl-2-methylpyrimidine + GTP → 4-Amino-2-methyl-5-phosphomethylpyrimidine + GDP + H+  (cytosol)
   Genes: k141_27_336

4. Phosphopantothenate-cysteine ligase (PPNCL), EC 6.3.2.5
   D-4'-Phosphopantothenate + CTP + L-Cysteine → N-((R)-4-Phosphopantothenoyl)-L-cysteine + CDP + H+ + Phosphate  (cytosol)
   Genes: k141_37_478